KBase model GCF_000183405.1: Ubiquinone and other terpenoid-quinone biosynthesis
Organism: Calditerrivibrio nitroreducens DSM 19672
12 reactions and 4 genes.
The model file names no subsystems; reactions are grouped by the subsystem or pathway that their identifiers have in BiGG, VMH, KEGG or MetaCyc, so a group may be only a fragment of its pathway.

1. L-Tyrosine:2-oxoglutarate aminotransferase (rxn00527_c0), EC 2.6.1.1, 2.6.1.5, 2.6.1.57
   2-Oxoglutarate + L-Tyrosine <=> L-Glutamate + p-hydroxyphenylpyruvate  (cytosol)
   Genes: (CALNI_RS10360 and CALNI_RS04020) or CALNI_RS00445

2. rxn03397_c0, EC 2.1.1.201
   S-Adenosyl-L-methionine + 2-Octaprenyl-6-methoxy-1,4-benzoquinone => S-Adenosyl-homocysteine + H+ + 2-Octaprenyl-3-methyl-6-methoxy-1,4-benzoquinone  (cytosol)

3. 2-Octaprenyl-3-methyl-6-methoxy-1,4-benzoquinone ,NADPH2:oxygen oxidoreductase (rxn04139_c0), EC 1.14.13.-
   NADPH + O2 + H+ + 2-Octaprenyl-3-methyl-6-methoxy-1,4-benzoquinone => H2O + NADP + 2-Octaprenyl-3-methyl-5-hydroxy-6-methoxy-1,4-benzoquinone  (cytosol)

4. 3-demethylubiquinone-9 3-o-methyltransferase (rxn11946_c0), EC 2.1.1.64
   S-Adenosyl-L-methionine + 2-Octaprenyl-3-methyl-5-hydroxy-6-methoxy-1,4-benzoquinone => S-Adenosyl-homocysteine + H+ + Ubiquinone-8  (cytosol)

5. Chorismate hydroxymutase (rxn01258_c0), EC 5.4.4.2, 5.4.99.6
   Chorismate => Isochorismate  (cytosol)

6. (1R,6R)-6-hydroxy-2-succinylcyclohexa-2,4-diene-1-carboxylate hydrolyase (2-succinylbenzoate-forming) (rxn02832_c0), EC 4.2.1.113
   SHCHC => H2O + Succinylbenzoate  (cytosol)

7. O-Succinylbenzoate:CoA ligase (AMP-forming) (rxn02831_c0), EC 6.2.1.26
   ATP + CoA + Succinylbenzoate => PPi + AMP + H+ + Succinylbenzoyl-CoA  (cytosol)

8. O-Succinylbenzoyl-CoA 1,4-dihydroxy-2-naphthoate-lyase (rxn02898_c0), EC 4.1.3.36
   Succinylbenzoyl-CoA => CoA + 1-4-Dihydroxy-2-naphthoate  (cytosol)

9. all-trans-octaprenyl-diphosphate:4-hydroxybenzoate 3-octaprenyltransferase (rxn03893_c0), EC 2.5.1.-, 2.5.1.39
   4-Hydroxybenzoate + Farnesylfarnesylgeraniol => PPi + H+ + 3-Octaprenyl-4-hydroxybenzoate  (cytosol)

10. 3-octaprenyl-4-hydroxybenzoate carboxy-lyase (rxn03393_c0), EC 4.1.1.-
   H+ + 3-Octaprenyl-4-hydroxybenzoate => CO2 + 2-Octaprenylphenol  (cytosol)

11. rxn03394 (rxn03394_c0), EC 1.14.13.-
   NADPH + O2 + H+ + 2-Octaprenylphenol => H2O + NADP + 2-Octaprenyl-6-hydroxyphenol  (cytosol)
   Genes: CALNI_RS07100

12. S-adenosyl-L-methionine:3-(all-trans-octaprenyl)benzene-1,2-diol 2-O-methyltransferase (rxn03395_c0), EC 2.1.1.222
   S-Adenosyl-L-methionine + 2-Octaprenyl-6-hydroxyphenol => S-Adenosyl-homocysteine + H+ + 2-Octaprenyl-6-methoxyphenol  (cytosol)